One subsystem of AGORA2 Yersinia enterocolitica subsp palearctica PhRBD Ye1, a genome-scale metabolic model of Yersinia enterocolitica subsp palearctica PhRBD Ye1, version 2.01: 18 reactions and 8 genes.

reaction | equation | compartment | EC | gene rule | PMID
Hydrolysis of L-alanyl-L-aspartate | L-alanyl-L-aspartate + H2O <=> L-alanine + L-aspartate | cytosol | 3.4.11.23 | (IOK_RS20595 or IOK_RS17050 or IOK_RS05520) or IOK_RS00730 or IOK_RS04855 or IOK_RS11990 or IOK_RS11265 or IOK_RS12795 | -
Hydrolysis of L-alanyl-L-glutamine | L-alanyl-L-glutamine + H2O <=> L-alanine + L-glutamine | cytosol | 3.4.11.23 | (IOK_RS05520 or IOK_RS17050 or IOK_RS20595) or IOK_RS00730 or IOK_RS04855 or IOK_RS11990 or IOK_RS11265 or IOK_RS12795 | -
Hydrolysis of L-alanyl-L-glutamate | L-alanyl-L-glutamate + H2O <=> L-alanine + L-glutamate | cytosol | 3.4.11.23 | (IOK_RS20595 or IOK_RS05520 or IOK_RS17050) or IOK_RS00730 or IOK_RS04855 or IOK_RS11990 or IOK_RS11265 or IOK_RS12795 | -
Hydrolysis of L-alanylglycine | L-alanylglycine + H2O <=> L-alanine + Glycine | cytosol | 3.4.11.23 | (IOK_RS20595 or IOK_RS17050 or IOK_RS05520) or IOK_RS00730 or IOK_RS04855 or IOK_RS11990 or IOK_RS11265 or IOK_RS12795 | -
Hydrolysis of L-alanyl-L-histidine | L-alanyl-L-histidine + H2O <=> L-alanine + L-histidine | cytosol | 3.4.11.23 | (IOK_RS17050 or IOK_RS05520 or IOK_RS20595) or IOK_RS00730 or IOK_RS04855 or IOK_RS11990 or IOK_RS11265 or IOK_RS12795 | -
Hydrolysis of L-alanyl-L-leucine | L-alanyl-L-leucine + H2O <=> L-alanine + L-leucine | cytosol | 3.4.11.23 | (IOK_RS20595 or IOK_RS17050 or IOK_RS05520) or IOK_RS00730 or IOK_RS04855 or IOK_RS11990 or IOK_RS11265 or IOK_RS12795 | -
Hydrolysis of L-alanyl-L-threonine | L-alanyl-L-threonine + H2O <=> L-alanine + L-threonine | cytosol | 3.4.11.23 | (IOK_RS05520 or IOK_RS17050 or IOK_RS20595) or IOK_RS00730 or IOK_RS04855 or IOK_RS11990 or IOK_RS11265 or IOK_RS12795 | -
Hydrolysis of L-methionyl-L-alanine | H2O + L-methionyl-L-alanine <=> L-alanine + L-methionine | cytosol | 3.4.11.23 | (IOK_RS20595 or IOK_RS05520 or IOK_RS17050) or IOK_RS00730 or IOK_RS04855 or IOK_RS11990 or IOK_RS11265 or IOK_RS12795 | -
Hydrolysis of Glycyl-L-methionine | Glycyl-L-methionine + H2O <=> Glycine + L-methionine | cytosol | 3.4.11.23 | (IOK_RS05520 or IOK_RS17050 or IOK_RS20595) or IOK_RS00730 or IOK_RS04855 or IOK_RS11990 or IOK_RS11265 or IOK_RS12795 | -
Hydrolysis of Glycyl-L-asparagine | Glycyl-L-asparagine + H2O <=> L-asparagine + Glycine | cytosol | 3.4.11.23 | (IOK_RS20595 or IOK_RS17050 or IOK_RS05520) or IOK_RS00730 or IOK_RS04855 or IOK_RS11990 or IOK_RS11265 or IOK_RS12795 | -
Hydrolysis of Glycyl-L-aspartate | Glycyl-L-aspartate + H2O <=> L-aspartate + Glycine | cytosol | 3.4.11.23 | (IOK_RS20595 or IOK_RS17050 or IOK_RS05520) or IOK_RS00730 or IOK_RS04855 or IOK_RS11990 or IOK_RS11265 or IOK_RS12795 | -
Hydrolysis of Glycyl-L-glutamine | Glycyl-L-glutamine + H2O <=> L-glutamine + Glycine | cytosol | 3.4.11.23 | (IOK_RS20595 or IOK_RS17050 or IOK_RS05520) or IOK_RS00730 or IOK_RS04855 or IOK_RS11990 or IOK_RS11265 or IOK_RS12795 | -
Hydrolysis of Glycyl-L-glutamate | Glycyl-L-glutamate + H2O <=> L-glutamate + Glycine | cytosol | 3.4.11.23 | (IOK_RS17050 or IOK_RS05520 or IOK_RS20595) or IOK_RS00730 or IOK_RS04855 or IOK_RS11990 or IOK_RS11265 or IOK_RS12795 | -
Hydrolysis of Glycylleucine | Glycylleucine + H2O <=> Glycine + L-leucine | cytosol | 3.4.11.2 | (IOK_RS20595 or IOK_RS05520 or IOK_RS17050) or IOK_RS00730 or IOK_RS04855 or IOK_RS11990 or IOK_RS11265 or IOK_RS12795 | -
Hydrolysis of Glycylphenylalanine | Glycylphenylalanine + H2O <=> Glycine + L-phenylalanine | cytosol | 3.4.11.2 | (IOK_RS17050 or IOK_RS05520 or IOK_RS20595) or IOK_RS00730 or IOK_RS04855 or IOK_RS11990 or IOK_RS11265 or IOK_RS12795 | -
Hydrolysis of Prolylglycine | Glycylproline + H2O <=> Glycine + L-proline | cytosol | 3.4.13.18 | (IOK_RS20595 or IOK_RS05520 or IOK_RS17050) or IOK_RS00730 or IOK_RS04855 or IOK_RS11990 or IOK_RS11265 or IOK_RS12795 | -
Hydrolysis of Glycyl-L-tyrosine | Glycyl-L-tyrosine + H2O <=> Glycine + L-tyrosine | cytosol | 3.4.11.23 | (IOK_RS17050 or IOK_RS05520 or IOK_RS20595) or IOK_RS00730 or IOK_RS04855 or IOK_RS11990 or IOK_RS11265 or IOK_RS12795 | -
Gly-Cys aminopeptidase | Gly-Cys + H2O => L-cysteine + Glycine | cytosol | - | (IOK_RS20595 or IOK_RS05520 or IOK_RS17050) or IOK_RS00730 or IOK_RS04855 or IOK_RS11990 or IOK_RS11265 or IOK_RS12795 | -

Subsystem: Peptide metabolism